AGORA2 Staphylococcus aureus PPUKM 332 2009: Pyrimidine catabolism
Organism: Staphylococcus aureus PPUKM 332 2009
10 reactions and 4 genes.

1. DCMP Deaminase (DCMPDA), EC 3.5.4.12
   dCMP + H2O + H+ <=> dUMP + Ammonium  (cytosol)
   Genes: C767_RS0108310

2. 5-Nucleotidase (dUMP) (NTD1), EC 3.1.3.5, 3.1.3.89
   dUMP + H2O => Deoxyuridine + phosphate  (cytosol)
   Genes: C767_RS0100155

3. 5-Nucleotidase (UMP) (NTD2), EC 3.1.3.5
   H2O + UMP => phosphate + Uridine  (cytosol)
   Genes: C767_RS0100155

4. Pyrimidine-Nucleoside Phosphorylase (Uracil) (PYNP2r), EC 2.4.2.2, 2.4.2.3
   phosphate + Uridine <=> alpha-D-Ribose 1-phosphate + uracil  (cytosol)
   Genes: C767_RS0111735

5. pyrimidine nucleoside phosphorylase cytosine (PYNP1r), EC 2.4.2.2
   cytosine + alpha-D-Ribose 1-phosphate <=> Cytidine + phosphate  (cytosol)
   Genes: C767_RS0111735

6. Cytidine Deaminase (CYTD), EC 3.5.4.5
   Cytidine + H2O + H+ => Ammonium + Uridine  (cytosol)
   Genes: C767_RS0108210

7. 5-Nucleotidase (dCMP) (NTD3), EC 3.1.3.5, 3.1.3.89
   dCMP + H2O => Deoxycytidine + phosphate  (cytosol)
   Genes: C767_RS0100155

8. Deoxycytidine Deaminase (DCYTD), EC 3.5.4.5
   Deoxycytidine + H2O + H+ => Deoxyuridine + Ammonium  (cytosol)
   Genes: C767_RS0108210

9. 5-Nucleotidase (CMP) (NTD4), EC 3.1.3.5, 3.1.3.91
   CMP + H2O => Cytidine + phosphate  (cytosol)
   Genes: C767_RS0100155

10. 5-Nucleotidase (dTMP) (NTD5), EC 3.1.3.35, 3.1.3.5, 3.1.3.89
   dTMP + H2O => phosphate + Thymidine  (cytosol)
   Genes: C767_RS0100155

Genes: C767_RS0108210, C767_RS0108310, C767_RS0100155, C767_RS0111735